Metabolic pathways - Pseudarthrobacter sp. NIBRBAC000502771 (part 6 of 8)
KEGG pathway psni01100
Organism: Pseudarthrobacter sp. NIBRBAC000502771 (Prokaryotes > Bacteria > Actinomycetota > Pseudarthrobacter)
Derived from the reference map by orthology, which does not show that the pathway is active here.

## Further reactions
Acetyl adenylate <=> Acetyl-CoA. Acetyl adenylate + CoA <=> AMP + Acetyl-CoA (R00236, EC 6.2.1.1). Catalysed by acetyl-CoA synthetase: acs, NIBR502771_07825, acsA.
Acetaldehyde <=> Acetate. Acetaldehyde + NADP+ + H2O <=> Acetate + NADPH + H+ (R00711, EC 1.2.1.-). Catalysed by aldehyde dehydrogenase: NIBR502771_10320.
Acetyl phosphate <=> Acetate. Acetyl phosphate + H2O <=> Acetate + Orthophosphate (R00317, EC 3.6.1.7). Catalysed by acylphosphatase: NIBR502771_00290.
Pyruvate <=> Acetyl-CoA. Pyruvate + CoA + NAD+ <=> Acetyl-CoA + CO2 + NADH + H+ (R00209, EC 1.2.1.104). Catalysed by pyruvate dehydrogenase E1 component subunit alpha: pdhA (NIBR502771_09270); pyruvate dehydrogenase E1 component subunit beta: NIBR502771_09275; pyruvate dehydrogenase E1 component: aceE (NIBR502771_08365), aceE (NIBR502771_13335); dihydrolipoyl dehydrogenase: lpdA; pyruvate dehydrogenase E2 component (dihydrolipoyllysine-residue acetyltransferase): sucB (NIBR502771_17505).
Pyruvate <=> (R)-Lactate. (R)-Lactate + Acceptor <=> Pyruvate + Reduced acceptor (R00297, EC 1.1.99.6). Catalysed by D-lactate dehydrogenase: NIBR502771_00065.
Pyruvate <=> (S)-Lactate. (S)-Lactate + NAD+ <=> Pyruvate + NADH + H+ (R00703, EC 1.1.1.27). Catalysed by L-lactate dehydrogenase: NIBR502771_06160.
Pyruvate <=> L-Cysteine. L-Cysteine + H2O <=> Hydrogen sulfide + Pyruvate + Ammonia (R00782, EC 4.4.1.28). Catalysed by L-cysteine desulfidase: NIBR502771_12480.
L-Cysteate <=> 3-Sulfopyruvate. L-Cysteate + 2-Oxoglutarate <=> 3-Sulfopyruvate + L-Glutamate (R02433, EC 2.6.1.1). Catalysed by aspartate aminotransferase: NIBR502771_03330, NIBR502771_10740, NIBR502771_18535.
D-Alanine <=> D-Alanyl-D-alanine. ATP + 2 D-Alanine <=> ADP + Orthophosphate + D-Alanyl-D-alanine (R01150, EC 6.3.2.4). Catalysed by D-alanine-D-alanine ligase: NIBR502771_13100.
Pyruvate <=> Mercaptopyruvate. Mercaptopyruvate + Thioredoxin <=> Hydrogen sulfide + Pyruvate + Thioredoxin disulfide (R03105, EC 2.8.1.2). Catalysed by thiosulfate/3-mercaptopyruvate sulfurtransferase: NIBR502771_12485, NIBR502771_17185.
Pyruvate <=> Acetate. Pyruvate + Ubiquinone + H2O <=> Acetate + Ubiquinol + CO2 (R03145, EC 1.2.5.1). Catalysed by pyruvate dehydrogenase (quinone): NIBR502771_01785, NIBR502771_15715, NIBR502771_16295.
3-Sulfinylpyruvate <=> 3-Sulfino-L-alanine. 3-Sulfino-L-alanine + 2-Oxoglutarate <=> 3-Sulfinylpyruvate + L-Glutamate (R02619, EC 2.6.1.1). Catalysed by aspartate aminotransferase: NIBR502771_03330, NIBR502771_10740, NIBR502771_18535.
L-Cysteine + [Enzyme]-cysteine <=> [Enzyme]-S-sulfanylcysteine. [Enzyme]-cysteine + L-Cysteine <=> [Enzyme]-S-sulfanylcysteine + L-Alanine (R07460, EC 2.8.1.7). Catalysed by cysteine desulfurase: NIBR502771_11980, NIBR502771_12860.
3-Sulfino-L-alanine <=> Hypotaurine. 3-Sulfino-L-alanine <=> Hypotaurine + CO2 (R02466, EC 4.1.1.15). Catalysed by glutamate decarboxylase: NIBR502771_09735.
Taurine <=> L-Cysteate. L-Cysteate <=> Taurine + CO2 (R01682, EC 4.1.1.15). Catalysed by glutamate decarboxylase: NIBR502771_09735.
Mercaptopyruvate <=> L-Cysteine. L-Cysteine + 2-Oxoglutarate <=> Mercaptopyruvate + Glutamate (R00896, EC 2.6.1.1). Catalysed by aspartate aminotransferase: NIBR502771_03330, NIBR502771_10740, NIBR502771_18535.
Phosphoenolpyruvate <=> Pyruvate. Nucleoside triphosphate + Pyruvate <=> NDP + Phosphoenolpyruvate (R02320, EC 2.7.1.40). Catalysed by pyruvate kinase: pyk.
Oxaloacetate <=> L-Aspartate. L-Aspartate + H2O + Oxygen <=> Oxaloacetate + Ammonia + Hydrogen peroxide (R00357, EC 1.4.3.16). Catalysed by L-aspartate oxidase: nadB.
2-Oxoglutarate <=> Succinyl-CoA. 2-Oxoglutarate + CoA + NAD+ <=> Succinyl-CoA + CO2 + NADH + H+ (R08549, EC 1.2.1.105). Catalysed by dihydrolipoyl dehydrogenase: lpdA; multifunctional 2-oxoglutarate metabolism enzyme: NIBR502771_12440.
D-Glutamate <=> D-Glutamine. D-Glutamine + H2O <=> D-Glutamate + Ammonia (R01579, EC 3.5.1.2). Catalysed by glutaminase: NIBR502771_01590; phosphoribosylformylglycinamidine synthase subunit PurQ / glutaminase: purQ.
Succinate semialdehyde <=> 2,4-Dihydroxyhept-2-enedioate. Succinate semialdehyde + Pyruvate <=> 2,4-Dihydroxyhept-2-enedioate (R01647, EC 4.1.2.52). Catalysed by 4-hydroxy-2-oxoheptanedioate aldolase: NIBR502771_06995.
2-Hydroxy-6-oxoocta-2,4,7-trienoate <=> 3-Vinylcatechol. 3-Vinylcatechol + Oxygen <=> 2-Hydroxy-6-oxoocta-2,4,7-trienoate (R05404, EC 1.13.11.2). Catalysed by catechol 2,3-dioxygenase: NIBR502771_04375; catechol 2,3-dioxygenase: NIBR502771_13230.
2-Methylpropanoyl-CoA <=> 2-Methylprop-2-enoyl-CoA. 2-Methylpropanoyl-CoA + Acceptor <=> 2-Methylprop-2-enoyl-CoA + Reduced acceptor (R02661, EC 1.3.8.5). Catalysed by short-chain 2-methylacyl-CoA dehydrogenase: NIBR502771_18675.
2-Methylprop-2-enoyl-CoA <=> (S)-3-Hydroxyisobutyryl-CoA. 2-Methylprop-2-enoyl-CoA + H2O <=> (S)-3-Hydroxyisobutyryl-CoA (R04224, EC 4.2.1.17). Catalysed by enoyl-CoA hydratase: NIBR502771_02490.
(S)-3-Hydroxyisobutyrate <=> (S)-Methylmalonate semialdehyde. (S)-3-Hydroxyisobutyrate + NAD+ <=> (S)-Methylmalonate semialdehyde + NADH + H+ (R05066, EC 1.1.1.31). Catalysed by 3-hydroxyisobutyrate dehydrogenase: mmsB (NIBR502771_02495), NIBR502771_03145, NIBR502771_04885, NIBR502771_04930, mmsB (NIBR502771_18955).
(S)-Methylmalonate semialdehyde <=> Propanoyl-CoA. (S)-Methylmalonate semialdehyde + CoA + NAD+ <=> Propanoyl-CoA + CO2 + NADH + H+ (R00935, EC 1.2.1.27). Catalysed by malonate-semialdehyde dehydrogenase (acetylating) / methylmalonate-semialdehyde dehydrogenase: NIBR502771_00585, NIBR502771_18950.
(S)-Methylmalonate semialdehyde <=> L-3-Aminoisobutanoate. L-3-Aminoisobutanoate + 2-Oxoglutarate <=> (S)-Methylmalonate semialdehyde + L-Glutamate (R04188, EC 2.6.1.22). Catalysed by 4-aminobutyrate aminotransferase / (S)-3-amino-2-methylpropionate transaminase / 5-aminovalerate transaminase: gabT.
2-Methylpropanoyl-CoA <=> [Dihydrolipoyllysine-residue (2-methylpropanoyl)transferase] S-(2-methylpropanoyl)dihydrolipoyllysine. 2-Methylpropanoyl-CoA + Enzyme N6-(dihydrolipoyl)lysine <=> CoA + [Dihydrolipoyllysine-residue (2-methylpropanoyl)transferase] S-(2-methylpropanoyl)dihydrolipoyllysine (R02662, EC 2.3.1.168). Catalysed by 2-oxoisovalerate dehydrogenase E2 component (dihydrolipoyl transacylase): NIBR502771_05975, NIBR502771_09860, NIBR502771_18695.
2-Phenylacetamide <=> Phenylacetic acid. 2-Phenylacetamide + H2O <=> Phenylacetic acid + Ammonia (R02540, EC 3.5.1.4). Catalysed by amidase: NIBR502771_04095, NIBR502771_05030.
Benzene-1,2,4-triol <=> 2-Maleylacetate. Benzene-1,2,4-triol + Oxygen <=> 2-Maleylacetate (R03891, EC 1.13.11.37). Catalysed by hydroxyquinol 1,2-dioxygenase: NIBR502771_15875.
Benzene-1,2,4-triol <=> 3-Hydroxy-cis,cis-muconate. Benzene-1,2,4-triol + Oxygen <=> 3-Hydroxy-cis,cis-muconate (R04061, EC 1.13.11.37). Catalysed by hydroxyquinol 1,2-dioxygenase: NIBR502771_15875.
2,5-Dihydroxybenzoate <=> Maleylpyruvate. 2,5-Dihydroxybenzoate + Oxygen <=> Maleylpyruvate (R02656, EC 1.13.11.4). Catalysed by gentisate 1,2-dioxygenase: NIBR502771_01570.
Maleylpyruvate <=> 3-Fumarylpyruvate (R03868, EC 5.2.1.4). Catalysed by maleylpyruvate isomerase: NIBR502771_01580, NIBR502771_06670, NIBR502771_18155.
3-Fumarylpyruvate <=> Fumarate + Pyruvate. 3-Fumarylpyruvate + H2O <=> Fumarate + Pyruvate (R01085, EC 3.7.1.5). Catalysed by acylpyruvate hydrolase: NIBR502771_01575.
L-Phenylalanine <=> 2-Phenylacetamide. L-Phenylalanine + Oxygen <=> 2-Phenylacetamide + CO2 (R00698, EC 1.11.1.21). Catalysed by catalase-peroxidase: katG (NIBR502771_07850).
Mandelonitrile <=> Prunasin. Prunasin + H2O <=> Mandelonitrile + D-Glucose (R02558, EC 3.2.1.21). Catalysed by beta-glucosidase: NIBR502771_03545, NIBR502771_08230, NIBR502771_10840.
Prunasin <=> Amygdalin. Prunasin + D-Glucose <=> Amygdalin + H2O (R02985, EC 3.2.1.21). Catalysed by beta-glucosidase: NIBR502771_03545, NIBR502771_08230, NIBR502771_10840.
Isoquercitrin <=> Rutin. Rutin + H2O <=> Isoquercitrin + beta-L-Rhamnose (R13063, EC 3.2.1.40). Catalysed by alpha-L-rhamnosidase: NIBR502771_03475, NIBR502771_03515, NIBR502771_08735.
Quercetin <=> Isoquercitrin. Isoquercitrin + H2O <=> Quercetin + beta-D-Glucose (R13065, EC 3.2.1.21). Catalysed by beta-glucosidase: NIBR502771_03545, NIBR502771_08230, NIBR502771_10840.
Ferulate <=> Feruloyl-CoA. Ferulate + CoA + ATP <=> Feruloyl-CoA + Products of ATP breakdown (R05744, EC 6.2.1.34). Catalysed by trans-feruloyl-CoA synthase: menE (NIBR502771_03395).
4-Coumaryl alcohol <=> p-Hydroxyphenyl lignin (R04007, EC 1.11.1.21). Catalysed by catalase-peroxidase: katG.
Coniferyl alcohol <=> Guaiacyl lignin (R02596, EC 1.11.1.21). Catalysed by catalase-peroxidase: katG.
Sinapyl alcohol <=> Syringyl lignin (R03919, EC 1.11.1.21). Catalysed by catalase-peroxidase: katG.
Itaconate <=> Itaconyl-CoA. ATP + Itaconate + CoA <=> ADP + Orthophosphate + Itaconyl-CoA (R02404, EC 6.2.1.5). Catalysed by succinyl-CoA synthetase alpha subunit: sucD; succinyl-CoA synthetase beta subunit: sucC.
2-Deoxy-5-keto-D-gluconic acid 6-phosphate <=> 2-Deoxy-5-keto-D-gluconic acid. 2-Deoxy-5-keto-D-gluconic acid + ATP <=> 2-Deoxy-5-keto-D-gluconic acid 6-phosphate + ADP (R05661, EC 2.7.1.92). Catalysed by 5-dehydro-2-deoxygluconokinase: iolC (NIBR502771_00600).
D-Fructose 6-phosphate <=> D-Fructose 1,6-bisphosphate. Diphosphate + D-Fructose 6-phosphate <=> Orthophosphate + D-Fructose 1,6-bisphosphate (R00764, EC 2.7.1.90). Catalysed by ATP-dependent phosphofructokinase / diphosphate-dependent phosphofructokinase: NIBR502771_10710, NIBR502771_12345.
D-Ribulose 5-phosphate <=> D-Ribulose. ATP + D-Ribulose <=> ADP + D-Ribulose 5-phosphate (R01526, EC 2.7.1.16). Catalysed by L-ribulokinase: araB (NIBR502771_00975).
GTP <=> Guanosine 3'-diphosphate 5'-triphosphate. ATP + GTP <=> AMP + Guanosine 3'-diphosphate 5'-triphosphate (R00429, EC 2.7.6.5). Catalysed by GTP diphosphokinase / guanosine-3',5'-bis(diphosphate) 3'-diphosphatase: NIBR502771_14315.
Guanosine 3'-diphosphate 5'-triphosphate <=> Guanosine 3',5'-bis(diphosphate). Guanosine 3'-diphosphate 5'-triphosphate + H2O <=> Guanosine 3',5'-bis(diphosphate) + Orthophosphate (R03409, EC 3.6.1.11, 3.6.1.40). Catalysed by exopolyphosphatase / guanosine-5'-triphosphate,3'-diphosphate pyrophosphatase: NIBR502771_08630, NIBR502771_19715.
Guanosine 3',5'-bis(diphosphate) <=> GDP. Guanosine 3',5'-bis(diphosphate) + H2O <=> GDP + Diphosphate (R00336, EC 3.1.7.2). Catalysed by GTP diphosphokinase / guanosine-3',5'-bis(diphosphate) 3'-diphosphatase: NIBR502771_14315.
GDP <=> GTP. GTP + Pyruvate <=> GDP + Phosphoenolpyruvate (R00430, EC 2.7.1.40). Catalysed by pyruvate kinase: pyk.
GTP <=> 3',5'-Cyclic GMP. GTP <=> 3',5'-Cyclic GMP + Diphosphate (R00434, EC 4.6.1.1). Catalysed by adenylate cyclase: NIBR502771_19145.
Guanosine <=> Guanine. Guanosine + H2O <=> Guanine + D-Ribose (R01677, EC 3.2.2.1). Catalysed by purine nucleosidase: NIBR502771_17280.
Guanine <=> GMP. GMP + Diphosphate <=> Guanine + 5-Phospho-alpha-D-ribose 1-diphosphate (R01229, EC 2.4.2.8). Catalysed by hypoxanthine phosphoribosyltransferase: hpt (NIBR502771_04005).
Xanthosine <=> Xanthine. Xanthosine + H2O <=> Xanthine + D-Ribose (R02143, EC 3.2.2.1). Catalysed by purine nucleosidase: NIBR502771_17280.
Xanthine <=> Xanthosine 5'-phosphate. Xanthosine 5'-phosphate + Diphosphate <=> Xanthine + 5-Phospho-alpha-D-ribose 1-diphosphate (R02142, EC 2.4.2.8). Catalysed by hypoxanthine phosphoribosyltransferase: hpt.
Xanthosine 5'-phosphate <=> Xanthosine. Xanthosine 5'-phosphate + H2O <=> Xanthosine + Orthophosphate (R02719, EC 3.1.3.5). Catalysed by 5'-nucleotidase: NIBR502771_01275.
Xanthosine <=> Xanthine. Xanthosine + Orthophosphate <=> Xanthine + alpha-D-Ribose 1-phosphate (R02297, EC 2.4.2.1). Catalysed by purine-nucleoside phosphorylase: NIBR502771_19285.
dGTP <=> dGMP. dGTP + H2O <=> dGMP + Diphosphate (R01855, EC 3.6.1.-). Catalysed by XTP/dITP diphosphohydrolase: rdgB (NIBR502771_12775).
dGTP <=> Deoxyguanosine. dGTP + H2O <=> Deoxyguanosine + Triphosphate (R01856, EC 3.1.5.1). Catalysed by dGTPase: NIBR502771_18885.
Deoxyguanosine <=> dGMP. dGMP + H2O <=> Deoxyguanosine + Orthophosphate (R01968, EC 3.1.3.5). Catalysed by 5'-nucleotidase: NIBR502771_01275.
Deoxyguanosine <=> Guanine. Deoxyguanosine + Orthophosphate <=> Guanine + 2-Deoxy-D-ribose 1-phosphate (R01969, EC 2.4.2.1). Catalysed by purine-nucleoside phosphorylase: NIBR502771_19285.
Dihydrofolate <=> Folate. Dihydrofolate + NAD+ <=> Folate + NADH + H+ (R02235, EC 1.5.1.3). Catalysed by dihydrofolate reductase: NIBR502771_10645.
Folate <=> Tetrahydrofolate. Tetrahydrofolate + 2 NAD+ <=> Folate + 2 NADH + 2 H+ (R00937, EC 1.5.1.3). Catalysed by dihydrofolate reductase: NIBR502771_10645.
Tetrahydrofolate <=> 10-Formyltetrahydrofolate. 10-Formyltetrahydrofolate + H2O <=> Formate + Tetrahydrofolate (R00944, EC 3.5.1.10). Catalysed by formyltetrahydrofolate deformylase: purU (NIBR502771_02990), purU (NIBR502771_05700), purU (NIBR502771_07075), purU (NIBR502771_07450), purU (NIBR502771_19885).
Folinic acid <=> 5,10-Methenyltetrahydrofolate. ATP + Folinic acid + H+ <=> ADP + Orthophosphate + 5,10-Methenyltetrahydrofolate (R02301, EC 6.3.3.2). Catalysed by 5-formyltetrahydrofolate cyclo-ligase: NIBR502771_11385.
Tetrahydrofolate <=> 10-Formyltetrahydrofolate. L-Methionyl-tRNA + 10-Formyltetrahydrofolate <=> Tetrahydrofolate + N-Formylmethionyl-tRNA (R03940, EC 2.1.2.9). Catalysed by methionyl-tRNA formyltransferase: NIBR502771_17125.
Tetrahydrofolate <=> 5,10-Methenyltetrahydrofolate. 5'-Phosphoribosylglycinamide + 5,10-Methenyltetrahydrofolate + H2O <=> 5'-Phosphoribosyl-N-formylglycinamide + Tetrahydrofolate (R04326, EC 2.1.2.2). Catalysed by phosphoribosylglycinamide formyltransferase 1: NIBR502771_19990.
Folate <=> Tetrahydrofolate. Tetrahydrofolate + 2 NADP+ <=> Folate + 2 NADPH + 2 H+ (R00940, EC 1.5.1.3). Catalysed by dihydrofolate reductase: NIBR502771_10645.
Dihydrofolate <=> Folate. Dihydrofolate + NADP+ <=> Folate + NADPH + H+ (R02236, EC 1.5.1.3). Catalysed by dihydrofolate reductase: NIBR502771_10645.
L-Methionine <=> Methanethiol. O-Acetyl-L-homoserine + Methanethiol <=> L-Methionine + Acetate (R00651, EC 2.5.1.49). Catalysed by O-acetylhomoserine (thiol)-lyase: NIBR502771_02350, NIBR502771_18980.
Thiosulfate <=> Sulfite. Thiosulfate + Cyanide ion <=> Sulfite + Thiocyanate (R01931, EC 2.8.1.1). Catalysed by thiosulfate/3-mercaptopyruvate sulfurtransferase: NIBR502771_12485, NIBR502771_17185.
Adenylyl sulfate <=> P1,P4-Bis(5'-adenosyl)tetraphosphate. Adenylyl sulfate + ATP <=> Sulfate + P1,P4-Bis(5'-adenosyl)tetraphosphate (R01618, EC 2.7.7.53). Catalysed by ATP adenylyltransferase: NIBR502771_14240.
Adenosine <=> Adenine. Adenosine + H2O <=> Adenine + D-Ribose (R01245, EC 3.2.2.1). Catalysed by purine nucleosidase: NIBR502771_17280.
Adenosine <=> Adenine. Adenosine + Orthophosphate <=> Adenine + alpha-D-Ribose 1-phosphate (R01561, EC 2.4.2.1). Catalysed by purine-nucleoside phosphorylase: NIBR502771_19285; purine-nucleoside/S-methyl-5'-thioadenosine phosphorylase / adenosine deaminase: NIBR502771_17660.
P1,P4-Bis(5'-adenosyl)tetraphosphate <=> ADP. ADP + ATP <=> Orthophosphate + P1,P4-Bis(5'-adenosyl)tetraphosphate (R00126, EC 2.7.7.53). Catalysed by ATP adenylyltransferase: NIBR502771_14240.
ATP <=> 3',5'-Cyclic AMP. ATP <=> 3',5'-Cyclic AMP + Diphosphate (R00089, EC 4.6.1.1). Catalysed by adenylate cyclase: NIBR502771_19145.
3',5'-Cyclic AMP <=> AMP. 3',5'-Cyclic AMP + H2O <=> AMP (R00191, EC 3.1.4.53). Catalysed by 3',5'-cyclic-AMP phosphodiesterase: NIBR502771_01900.
dATP <=> dADP. dATP + Pyruvate <=> dADP + Phosphoenolpyruvate (R01138, EC 2.7.1.40). Catalysed by pyruvate kinase: pyk.
dADP <=> dAMP. ATP + dAMP <=> ADP + dADP (R01547, EC 2.7.4.3). Catalysed by adenylate kinase: NIBR502771_08195, NIBR502771_10950.
dAMP <=> Deoxyadenosine. dAMP + H2O <=> Deoxyadenosine + Orthophosphate (R02088, EC 3.1.3.5). Catalysed by 5'-nucleotidase: NIBR502771_01275.
Deoxyadenosine <=> Deoxyinosine. Deoxyadenosine + H2O <=> Deoxyinosine + Ammonia (R02556, EC 3.5.4.4). Catalysed by adenosine deaminase: NIBR502771_19740.
Deoxyadenosine <=> Adenine. Deoxyadenosine + Orthophosphate <=> Adenine + 2-Deoxy-D-ribose 1-phosphate (R02557, EC 2.4.2.1). Catalysed by purine-nucleoside phosphorylase: NIBR502771_19285.
Dimethyl sulfone <=> Methanesulfonic acid. Dimethyl sulfone + 2 Reduced FMN + 2 Oxygen <=> Methanesulfonic acid + Formaldehyde + 2 FMN + 2 H2O (R10203, EC 1.14.14.35). Catalysed by dimethylsulfone monooxygenase: sfnG (NIBR502771_02345).
Methanesulfonic acid <=> Sulfite. Methanesulfonic acid + Reduced FMN + Oxygen <=> FMN + Sulfite + H2O + Formaldehyde (R10206, EC 1.14.14.34, 1.14.14.5). Catalysed by FMN reductase: NIBR502771_05555.
Inosine <=> Hypoxanthine. Inosine + H2O <=> Hypoxanthine + D-Ribose (R01770, EC 3.2.2.1, 3.2.2.2). Catalysed by purine nucleosidase: NIBR502771_17280; inosine/uridine nucleosidase: NIBR502771_04585.
Hypoxanthine <=> Adenine. Adenine + H2O <=> Hypoxanthine + Ammonia (R01244, EC 3.5.4.2). Catalysed by adenine deaminase: NIBR502771_00300.
Hypoxanthine <=> Deoxyinosine. Deoxyinosine + Orthophosphate <=> Hypoxanthine + 2-Deoxy-D-ribose 1-phosphate (R02748, EC 2.4.2.1). Catalysed by purine-nucleoside phosphorylase: NIBR502771_19285.
IMP <=> Hypoxanthine. IMP + Diphosphate <=> Hypoxanthine + 5-Phospho-alpha-D-ribose 1-diphosphate (R01132, EC 2.4.2.8). Catalysed by hypoxanthine phosphoribosyltransferase: hpt.
Dimethylallyl diphosphate <=> tRNA containing 6-isopentenyladenosine. Dimethylallyl diphosphate + tRNA adenine <=> Diphosphate + tRNA containing 6-isopentenyladenosine (R01122, EC 2.5.1.75). Catalysed by tRNA dimethylallyltransferase: miaA (NIBR502771_18350).
3-Methyl-2-oxobutanoic acid <=> L-Valine. L-Valine + Pyruvate <=> 3-Methyl-2-oxobutanoic acid + L-Alanine (R01215, EC 2.6.1.66). Catalysed by alanine-synthesizing transaminase: NIBR502771_05745, NIBR502771_11490.
3-Methyl-2-oxobutanoic acid <=> [Dihydrolipoyllysine-residue (2-methylpropanoyl)transferase] S-(2-methylpropanoyl)dihydrolipoyllysine. 3-Methyl-2-oxobutanoic acid + Enzyme N6-(lipoyl)lysine <=> [Dihydrolipoyllysine-residue (2-methylpropanoyl)transferase] S-(2-methylpropanoyl)dihydrolipoyllysine + CO2 (R01701, EC 1.2.4.4). Catalysed by 2-oxoisovalerate dehydrogenase E1 component subunit alpha: pdhA; 2-oxoisovalerate dehydrogenase E1 component subunit beta: NIBR502771_05970, NIBR502771_09855, NIBR502771_18700.
2-Oxobutanoate <=> 2-(alpha-Hydroxypropyl)thiamine diphosphate. 2-Oxobutanoate + Thiamin diphosphate <=> 2-(alpha-Hydroxypropyl)thiamine diphosphate + CO2 (R10996, EC 1.2.4.4). Catalysed by 2-oxoisovalerate dehydrogenase E1 component subunit alpha: pdhA; 2-oxoisovalerate dehydrogenase E1 component subunit beta: NIBR502771_05970, NIBR502771_09855, NIBR502771_18700.
2-(alpha-Hydroxypropyl)thiamine diphosphate <=> Enzyme N6-(S-propyldihydrolipoyl)lysine. 2-(alpha-Hydroxypropyl)thiamine diphosphate + Enzyme N6-(lipoyl)lysine <=> Enzyme N6-(S-propyldihydrolipoyl)lysine + Thiamin diphosphate (R10997, EC 1.2.4.4). Catalysed by 2-oxoisovalerate dehydrogenase E1 component subunit alpha: pdhA; 2-oxoisovalerate dehydrogenase E1 component subunit beta: NIBR502771_05970, NIBR502771_09855, NIBR502771_18700.
(S)-3-Methyl-2-oxopentanoic acid <=> [Dihydrolipoyllysine-residue (2-methylpropanoyl)transferase] S-(2-methylbutanoyl)dihydrolipoyllysine. (S)-3-Methyl-2-oxopentanoic acid + Enzyme N6-(lipoyl)lysine <=> [Dihydrolipoyllysine-residue (2-methylpropanoyl)transferase] S-(2-methylbutanoyl)dihydrolipoyllysine + CO2 (R04225, EC 1.2.4.4). Catalysed by 2-oxoisovalerate dehydrogenase E1 component subunit alpha: pdhA; 2-oxoisovalerate dehydrogenase E1 component subunit beta: NIBR502771_05970, NIBR502771_09855, NIBR502771_18700.
(S)-2-Methylbutanoyl-CoA <=> [Dihydrolipoyllysine-residue (2-methylpropanoyl)transferase] S-(2-methylbutanoyl)dihydrolipoyllysine. (S)-2-Methylbutanoyl-CoA + Enzyme N6-(dihydrolipoyl)lysine <=> CoA + [Dihydrolipoyllysine-residue (2-methylpropanoyl)transferase] S-(2-methylbutanoyl)dihydrolipoyllysine (R03174, EC 2.3.1.168). Catalysed by 2-oxoisovalerate dehydrogenase E2 component (dihydrolipoyl transacylase): NIBR502771_05975, NIBR502771_09860, NIBR502771_18695.
alpha-D-Glucose <=> D-Fructose (R00878, EC 5.3.1.5). Catalysed by xylose isomerase: xylA (NIBR502771_13530).
D-Fructose <=> D-Fructose 6-phosphate. ATP + D-Fructose <=> ADP + D-Fructose 6-phosphate (R00760, EC 2.7.1.4). Catalysed by fructokinase: NIBR502771_04540, NIBR502771_15940.
D-Fructose 1-phosphate <=> Glycerone phosphate. D-Fructose 1-phosphate <=> Glycerone phosphate + D-Glyceraldehyde (R02568, EC 4.1.2.13). Catalysed by fructose-bisphosphate aldolase, class II: fbaA.
D-Fructose 1-phosphate <=> D-Fructose 1,6-bisphosphate. ATP + D-Fructose 1-phosphate <=> ADP + D-Fructose 1,6-bisphosphate (R13203, EC 2.7.1.56). Catalysed by 1-phosphofructokinase: NIBR502771_03055.
D-Fructose <=> D-Fructose 1-phosphate. Protein N(pi)-phospho-L-histidine + D-Fructose <=> Protein histidine + D-Fructose 1-phosphate (R03232, EC 2.7.1.202). Catalysed by fructose PTS system EIIA component: NIBR502771_11350; fructose PTS system EIIBC or EIIC component: NIBR502771_03060.
alpha-D-Glucose <=> beta-D-Glucose (R01602, EC 5.1.3.3). Catalysed by aldose 1-epimerase: NIBR502771_13495, NIBR502771_15690, NIBR502771_19655.
beta-D-Glucose <=> beta-D-Glucose 6-phosphate. ATP + beta-D-Glucose <=> ADP + beta-D-Glucose 6-phosphate (R01600, EC 2.7.1.2). Catalysed by glucokinase: NIBR502771_07705.
beta-D-Glucose <=> beta-D-Glucose 6-phosphate. Polyphosphate + beta-D-Glucose <=> Polyphosphate + beta-D-Glucose 6-phosphate (R02187, EC 2.7.1.63). Catalysed by polyphosphate glucokinase: NIBR502771_17600.
CTP <=> CMP. CTP + H2O <=> CMP + Diphosphate (R00515, EC 3.6.1.-). Catalysed by nucleoside triphosphate pyrophosphatase: NIBR502771_19200.
CMP <=> Cytidine. CMP + H2O <=> Cytidine + Orthophosphate (R00511, EC 3.1.3.5). Catalysed by 5'-nucleotidase: NIBR502771_01275.
Cytidine <=> Uridine. Cytidine + H2O <=> Uridine + Ammonia (R01878, EC 3.5.4.5). Catalysed by cytidine deaminase: NIBR502771_19760.
Uridine <=> Uracil. Uridine + H2O <=> Uracil + D-Ribose (R01080, EC 3.2.2.3). Catalysed by inosine/uridine nucleosidase: NIBR502771_04585.
Uracil <=> Cytosine. Cytosine + H2O <=> Uracil + Ammonia (R00974, EC 3.5.4.1). Catalysed by cytosine/creatinine deaminase: NIBR502771_20235.
CDP <=> CMP. ATP + CMP <=> ADP + CDP (R00512, EC 2.7.4.25). Catalysed by CMP/dCMP kinase: cmk (NIBR502771_17995).
dCTP <=> dUTP. dCTP + H2O <=> dUTP + Ammonia (R02325, EC 3.5.4.13). Catalysed by dCTP deaminase: NIBR502771_06775.
Cadaverine <=> 5-Aminopentanal. Cadaverine + H2O + Oxygen <=> 5-Aminopentanal + Ammonia + Hydrogen peroxide (R06740, EC 1.4.3.21). Catalysed by primary-amine oxidase: NIBR502771_07115.
L-Serine <=> Dehydroalanine. L-Serine <=> Dehydroalanine + H2O (R00590, EC 4.3.1.17). Catalysed by L-serine dehydratase: NIBR502771_00910, NIBR502771_03020, NIBR502771_07070.
L-Serine <=> L-Cysteine. L-Serine + Hydrogen sulfide <=> L-Cysteine + H2O (R00891, EC 4.2.1.22). Catalysed by cystathionine beta-synthase: NIBR502771_10435.
L-Serine <=> 5,10-Methylenetetrahydromethanopterin. L-Serine + 5,6,7,8-Tetrahydromethanopterin <=> 5,10-Methylenetetrahydromethanopterin + Glycine + H2O (R09099, EC 2.1.2.1). Catalysed by glycine hydroxymethyltransferase: NIBR502771_03015, NIBR502771_07045, NIBR502771_19880.
D-Glycerate <=> 2-Hydroxy-3-oxopropanoate. D-Glycerate + NAD+ <=> 2-Hydroxy-3-oxopropanoate + NADH + H+ (R01745, EC 1.1.1.60). Catalysed by 2-hydroxy-3-oxopropionate reductase: NIBR502771_04830, NIBR502771_07555.
D-Glycerate <=> 2-Hydroxy-3-oxopropanoate. D-Glycerate + NADP+ <=> 2-Hydroxy-3-oxopropanoate + NADPH + H+ (R01747, EC 1.1.1.60). Catalysed by 2-hydroxy-3-oxopropionate reductase: NIBR502771_04830, NIBR502771_07555.
Chitobiose <=> N-Acetyl-D-glucosamine. Chitobiose + H2O <=> 2 N-Acetyl-D-glucosamine (R00022, EC 3.2.1.52). Catalysed by beta-N-acetylhexosaminidase: NIBR502771_01480, NIBR502771_11270.
Uroporphyrinogen I <=> Coproporphyrinogen I. Uroporphyrinogen I <=> Coproporphyrinogen I + 4 CO2 (R04972, EC 4.1.1.37). Catalysed by uroporphyrinogen decarboxylase: hemE.
Protoporphyrin <=> Magnesium protoporphyrin. ATP + Protoporphyrin + Magnesium cation + H2O <=> ADP + Orthophosphate + Magnesium protoporphyrin + 2 H+ (R03877, EC 6.6.1.1). Catalysed by magnesium chelatase subunit I: NIBR502771_15560.
Heme <=> Heme O. Heme + H2O + trans,trans-Farnesyl diphosphate <=> Heme O + Diphosphate (R07411, EC 2.5.1.141). Catalysed by heme o synthase: NIBR502771_15265.
Heme O <=> Heme A. Heme O + H2O + 2 Acceptor <=> Heme A + 2 Reduced acceptor (R07412, EC 1.17.99.9). Catalysed by heme a synthase: NIBR502771_15255.
Hydroxyproline <=> L-1-Pyrroline-3-hydroxy-5-carboxylate. Hydroxyproline + NAD+ <=> L-1-Pyrroline-3-hydroxy-5-carboxylate + NADH + H+ (R03291, EC 1.5.1.2). Catalysed by pyrroline-5-carboxylate reductase: NIBR502771_08635.
Hydroxyproline <=> L-1-Pyrroline-3-hydroxy-5-carboxylate. Hydroxyproline + NADP+ <=> L-1-Pyrroline-3-hydroxy-5-carboxylate + NADPH + H+ (R03293, EC 1.5.1.2). Catalysed by pyrroline-5-carboxylate reductase: NIBR502771_08635.
alpha-D-Ribose 1-phosphate <=> D-Ribose 5-phosphate (R01057, EC 5.4.2.2). Catalysed by phosphoglucomutase: NIBR502771_04160.
UMP <=> UTP. UTP + H2O <=> UMP + Diphosphate (R00662, EC 3.6.1.-). Catalysed by nucleoside triphosphate pyrophosphatase: NIBR502771_19200.
UMP <=> Uridine. UMP + H2O <=> Uridine + Orthophosphate (R00963, EC 3.1.3.5). Catalysed by 5'-nucleotidase: NIBR502771_01275.
UMP <=> Uracil. UMP + Diphosphate <=> Uracil + 5-Phospho-alpha-D-ribose 1-diphosphate (R00966, EC 2.4.2.9). Catalysed by uracil phosphoribosyltransferase: NIBR502771_01420; pyrimidine operon attenuation protein / uracil phosphoribosyltransferase: pyrR (NIBR502771_14435).
Thiamin diphosphate <=> Thiamin monophosphate. Thiamin diphosphate + H2O <=> Thiamin monophosphate + Orthophosphate (R00615, EC 3.6.1.-). Catalysed by ribosome biogenesis GTPase / thiamine phosphate phosphatase: rsgA.
Thiamin diphosphate <=> Thiamin triphosphate. Thiamin diphosphate + ADP <=> Thiamin triphosphate + AMP (R11319, EC 2.7.4.3). Catalysed by adenylate kinase: NIBR502771_08195, NIBR502771_10950.
1-Phosphatidyl-D-myo-inositol <=> Inositol 1-phosphate. 1-Phosphatidyl-D-myo-inositol + H2O <=> Inositol 1-phosphate + 1,2-Diacyl-sn-glycerol (R03332, EC 3.1.4.3). Catalysed by phospholipase C: NIBR502771_20085, NIBR502771_20525, NIBR502771_20550.
Inositol 1-phosphate <=> myo-Inositol. Inositol 1-phosphate + H2O <=> myo-Inositol + Orthophosphate (R01185, EC 3.1.3.25). Catalysed by myo-inositol-1(or 4)-monophosphatase: NIBR502771_00695, NIBR502771_19075.
myo-Inositol <=> 2,4,6/3,5-Pentahydroxycyclohexanone. myo-Inositol + NAD+ <=> 2,4,6/3,5-Pentahydroxycyclohexanone + NADH + H+ (R01183, EC 1.1.1.18). Catalysed by myo-inositol 2-dehydrogenase / D-chiro-inositol 1-dehydrogenase: NIBR502771_00510, NIBR502771_00520, NIBR502771_00530, NIBR502771_00575, NIBR502771_04225, iolG (NIBR502771_15830).
2,4,6/3,5-Pentahydroxycyclohexanone <=> 3D-3,5/4-Trihydroxycyclohexane-1,2-dione. 2,4,6/3,5-Pentahydroxycyclohexanone <=> 3D-3,5/4-Trihydroxycyclohexane-1,2-dione + H2O (R02782, EC 4.2.1.44). Catalysed by inosose dehydratase: NIBR502771_00580.
3D-3,5/4-Trihydroxycyclohexane-1,2-dione <=> 5-Deoxy-D-glucuronate. 3D-3,5/4-Trihydroxycyclohexane-1,2-dione + H2O <=> 5-Deoxy-D-glucuronate (R08603, EC 3.7.1.22). Catalysed by 3D-(3,5/4)-trihydroxycyclohexane-1,2-dione acylhydrolase (decyclizing): iolD (NIBR502771_00590).
5-Deoxy-D-glucuronate <=> 2-Deoxy-5-keto-D-gluconic acid (R08503, EC 5.3.1.30). Catalysed by 5-deoxy-glucuronate isomerase: iolB (NIBR502771_00490).
Menaquinone <=> Menaquinol. Menaquinone + H+ + NADH <=> Menaquinol + NAD+ (R02964, EC 1.6.5.2). Catalysed by NAD(P)H dehydrogenase (quinone): NIBR502771_02770, NIBR502771_06230.
4-Hydroxybenzoate <=> 4-Hydroxybenzaldehyde. 4-Hydroxybenzaldehyde + NAD+ + H2O <=> 4-Hydroxybenzoate + NADH + H+ (R01293, EC 1.2.1.28). Catalysed by benzaldehyde dehydrogenase (NAD): NIBR502771_19245.
